One subsystem of Pseudomonas_SEED_model (davidarturolr/BCOM4102), a genome-scale metabolic model of an organism or community that the file does not name: 10 reactions and 18 genes.
The model file names no subsystems; reactions are grouped by the subsystem or pathway that their identifiers have in BiGG, VMH, KEGG or MetaCyc, so a group may be only a fragment of its pathway.

1. (S)-3-Hydroxybutanoyl-CoA:NADP+ oxidoreductase, EC 1.1.1.157
   NADP + (S)-3-Hydroxybutyryl-CoA ⇌ NADPH + H+ + Acetoacetyl-CoA  (cytosol_0)
   Genes: fig|6666666.757260.peg.1442 or fig|6666666.757260.peg.1442

2. benzoate 1,2-dioxygenase, EC 1.14.12.10
   NADH + O2 + H+ + Benzoate → NAD + cis-1,2-dihydroxybenzoate  (cytosol_0)
   Genes: (fig|6666666.757260.peg.3232 or fig|6666666.757260.peg.20) or (fig|6666666.757260.peg.21 or fig|6666666.757260.peg.3233)

3. 1R 6S 1 6 dihydroxycyclohexa 2 4 diene 1 carboxylate NAD plus oxidoreductase decarboxylating, EC 1.3.1.25
   NAD + cis-1,2-dihydroxybenzoate → NADH + CO2 + Catechol  (cytosol_0)
   Genes: fig|6666666.757260.peg.3230

4. Catechol:oxygen 1,2-oxidoreductase(decyclizing), EC 1.13.11.1
   O2 + Catechol → 2 H+ + cis,cis-Muconate  (cytosol_0)
   Genes: fig|6666666.757260.peg.3235 or fig|6666666.757260.peg.3235

5. Protocatechuate:oxygen 3,4-oxidoreductase (decyclizing), EC 1.13.11.3
   O2 + Protocatechuate → 2 H+ + 3-Carboxy-cis,cis-muconate  (cytosol_0)
   Genes: (fig|6666666.757260.peg.628 or fig|6666666.757260.peg.4726) or (fig|6666666.757260.peg.627 or fig|6666666.757260.peg.4727)

6. 2-Carboxy-2,5-dihydro-5-oxofuran-2-acetate lyase (decyclizing), EC 5.5.1.2
   4-Carboxymuconolactone ⇌ H+ + 3-Carboxy-cis,cis-muconate  (cytosol_0)
   Genes: fig|6666666.757260.peg.630

7. rxn03871, EC 3.1.2.-
   H2O + 2-Oxocyclohexane-1-carbonyl-CoA ⇌ 2 H+ + Pimeloyl-CoA  (cytosol_0)
   Genes: fig|6666666.757260.peg.479

8. 4-Carboxymuconolactone carboxy-lyase, EC 4.1.1.44
   H+ + 4-Carboxymuconolactone → CO2 + 3-oxoadipate-enol-lactone  (cytosol_0)
   Genes: fig|6666666.757260.peg.632 or fig|6666666.757260.peg.163

9. 4-Carboxymethylbut-3-en-4-olide enol-lactonohydrolase, EC 3.1.1.24
   H2O + 3-oxoadipate-enol-lactone → H+ + 3-Oxoadipate  (cytosol_0)
   Genes: fig|6666666.757260.peg.2242 or fig|6666666.757260.peg.631 or fig|6666666.757260.peg.3600

10. rxn03898, EC 1.14.12.10
   NADPH + O2 + H+ + Benzoate → NADP + cis-1,2-dihydroxybenzoate  (cytosol_0)
   Genes: (fig|6666666.757260.peg.20 or fig|6666666.757260.peg.3232) or (fig|6666666.757260.peg.21 or fig|6666666.757260.peg.3233)

Subsystem: Benzoate degradation